Transport in an organism or community that the file does not name
Subsystem of bin10.mdl (vicru93/Community-scale-metabolic-modelling-in-AD), a genome-scale metabolic model of an organism or community that the file does not name. It holds 25 reactions and 2 genes.
The model file names no subsystems; reactions are grouped by the subsystem or pathway that their identifiers have in BiGG, VMH, KEGG or MetaCyc, so a group may be only a fragment of its pathway.

reaction | equation | compartment | EC | gene rule | PMID
phosphate transport in/out via three Na+ symporter | Phosphate [extracellular space] + 3 Na+ [extracellular space] -> Phosphate [cytosol] + 3 Na+ [cytosol] | several | 2.A.58.-.- | bin10_SPAdes_re-assembly_contigs.fa_assembly.RAST.CDS.153 and bin10_SPAdes_re-assembly_contigs.fa_assembly.RAST.CDS.153_mRNA | -
Tetrathionate transport in via proton symport | H+ [extracellular space] + Tetrathionate [extracellular space] <-> H+ [cytosol] + Tetrathionate [cytosol] | several | - | - | -
4-Hydroxybenzoate transport via proton symport | H+ [extracellular space] + 4-Hydroxybenzoate [extracellular space] -> 4-Hydroxybenzoate [cytosol] + H+ [cytosol] | several | - | - | -
AMP transport in/out via proton symport | AMP [extracellular space] + H+ [extracellular space] -> AMP [cytosol] + H+ [cytosol] | several | - | - | -
THRt2 | H+ [extracellular space] + L-Threonine [extracellular space] -> H+ [cytosol] + L-Threonine [cytosol] | several | - | - | -
5-Methylthio-D-ribose transport in/out via proton symport | H+ [cytosol] + 5-Methylthio-D-ribose [cytosol] -> H+ [extracellular space] + 5-Methylthio-D-ribose [extracellular space] | several | - | - | -
Copper transport via ABC system | H2O [cytosol] + ATP [cytosol] + Cu2+ [extracellular space] -> ADP [cytosol] + Phosphate [cytosol] + Cu2+ [cytosol] + H+ [cytosol] | several | - | - | -
6-Phospho-D-gluconate transport in/out via proton symport | H+ [extracellular space] + 6-Phospho-D-gluconate [extracellular space] -> 6-Phospho-D-gluconate [cytosol] + H+ [cytosol] | several | - | - | -
Glutathione transport via proton symport | GSH [extracellular space] + H+ [extracellular space] -> GSH [cytosol] + H+ [cytosol] | several | - | - | -
citrate transport in via Co complex | H+ [extracellular space] + Citrate [extracellular space] + Co2+ [extracellular space] -> Citrate [cytosol] + H+ [cytosol] + Co2+ [cytosol] | several | - | - | -
magnesium transport out via proton antiporter | H+ [cytosol] + Mg [extracellular space] -> H+ [extracellular space] + Mg [cytosol] | several | - | - | -
nonpolar-amino-acid-transporting ATPase | H2O [cytosol] + ATP [cytosol] + L-Methionine [extracellular space] -> ADP [cytosol] + Phosphate [cytosol] + L-Methionine [cytosol] + H+ [cytosol] | several | 3.6.3.22 | - | -
zinc transport via ABC system | H2O [cytosol] + ATP [cytosol] + Zn2+ [extracellular space] -> ADP [cytosol] + Phosphate [cytosol] + Zn2+ [cytosol] + H+ [cytosol] | several | 3.A.1.15.-, 7.2.2.s | - | -
D-Fructose 6-phosphate transport via proton symport | H+ [extracellular space] + D-fructose-6-phosphate [extracellular space] -> H+ [cytosol] + D-fructose-6-phosphate [cytosol] | several | - | - | -
SERt2 | L-Serine [extracellular space] + H+ [extracellular space] -> L-Serine [cytosol] + H+ [cytosol] | several | 2.A.42.-.- | - | -
4-Aminobenzoate mitochondrial transport via symport | H+ [extracellular space] + ABEE [extracellular space] -> H+ [cytosol] + ABEE [cytosol] | several | - | - | -
riboflavin transport in via proton symport | H+ [extracellular space] + Riboflavin [extracellular space] -> H+ [cytosol] + Riboflavin [cytosol] | several | - | - | -
ATP phosphohydrolase (polar-amino-acid-importing) | H2O [cytosol] + ATP [cytosol] + L-Aspartate [extracellular space] -> ADP [cytosol] + Phosphate [cytosol] + L-Aspartate [cytosol] + H+ [cytosol] | several | 3.6.3.21 | - | -
Na+/malate symporter | L-Malate [extracellular space] + Na+ [extracellular space] -> L-Malate [cytosol] + Na+ [cytosol] | several | - | - | -
ATP phosphohydrolase (polar-amino-acid-importing) | H2O [cytosol] + ATP [cytosol] + L-Glutamate [extracellular space] -> ADP [cytosol] + Phosphate [cytosol] + L-Glutamate [cytosol] + H+ [cytosol] | several | 3.6.3.21 | - | -
Tripolyphosphate transport in via proton symport | H+ [cytosol] + Triphosphate [cytosol] -> H+ [extracellular space] + Triphosphate [extracellular space] | several | - | - | -
manganese transport in via proton symport | Mn2+ [extracellular space] + H+ [extracellular space] -> Mn2+ [cytosol] + H+ [cytosol] | several | 2.A.55.-.- | - | -
folate transport via proton simport | H+ [extracellular space] + Folate [extracellular space] -> H+ [cytosol] + Folate [cytosol] | several | - | - | -
D-lactate transport via proton symport (periplasm) | H+ [extracellular space] + D-Lactate [extracellular space] <-> H+ [cytosol] + D-Lactate [cytosol] | several | - | - | -
Na+ lactate / malate H+ antiporter | H+ [extracellular space] + L-Malate [extracellular space] + D-Lactate [cytosol] + Na+ [cytosol] -> H+ [cytosol] + L-Malate [cytosol] + D-Lactate [extracellular space] + Na+ [extracellular space] | several | - | - | -